Water-water cycle in an organism or community that the file does not name (part 123 of 206)
Subsystem of Model Exported from COBRA Toolbox (emilpaulitz/PCM), a genome-scale metabolic model of an organism or community that the file does not name. It holds 4779 reactions and 70 genes.

2841. photosystem II, EC 1.10.3.9
   2 H2O, water [chloroplast] + 4 H+, proton [chloroplast] + 4 Photon [chloroplast] + 2 Plastoquinone-9 [chloroplast] + 0.00847227 prot_G00024 [chloroplast] + 0.00585607 prot_G00137 [chloroplast] + 0.00852701 prot_G00232 [chloroplast] + 0.0043989 prot_G00284 [chloroplast] + 0.00411388 prot_G00503 [chloroplast] + 0.00354605 prot_G00579 [chloroplast] + 0.0105973 prot_G00800 [chloroplast] + 0.00334461 prot_G00816 [chloroplast] + 0.00721216 prot_G01079 [chloroplast] + 0.0162694 prot_G01576 [chloroplast] + 0.0266649 prot_G01619 [chloroplast] + 0.0033811 prot_G01636 [chloroplast] + 0.0118793 prot_G01706 [chloroplast] + 0.0144323 prot_P56761 [chloroplast] + 0.00342562 prot_P56779 [chloroplast] + 0.00150243 prot_P56781 [chloroplast] + 0.0025454 prot_P56782 [chloroplast] + 0.00239724 prot_P56790 [chloroplast] + 0.00163125 prot_P60129 [chloroplast] + 0.00139477 prot_P61839 [chloroplast] + 0.00161446 prot_P62095 [chloroplast] + 0.00152104 prot_P62100 [chloroplast] + 0.00138054 prot_P62109 [chloroplast] + 0.00172321 prot_P62113 [chloroplast] => O2, oxygen [chloroplast] + 4 H+, proton [thylakoidLumen] + 2 Plastoquinol-9 [chloroplast]
   Genes: ATTanz_1_CG10190 and ATTanz_1_CG10500 and ATTanz_1_CG10730 and ATTanz_1_CG11040 and ATTanz_1_1G15490 and ATTanz_1_1G42390 and ATTanz_1_1G59910 and ATTanz_1_1G70640 and ATTanz_1_2G14190 and ATTanz_1_2G29960 and ATTanz_1_3G30260 and ATTanz_1_3G46540 and ATTanz_1_4G28350 and AtCg00070 and AtCg00080 and AtCg00220 and AtCg00270 and AtCg00300 and AtCg00550 and AtCg00560 and AtCg00570 and AtCg00580 and AtCg00690 and AtCg00700

2842. photosystem II, EC 1.10.3.9
   2 H2O, water [chloroplast] + 4 H+, proton [chloroplast] + 4 Photon [chloroplast] + 2 Plastoquinone-9 [chloroplast] + 0.00847227 prot_G00024 [chloroplast] + 0.00585607 prot_G00137 [chloroplast] + 0.00852701 prot_G00232 [chloroplast] + 0.0043989 prot_G00284 [chloroplast] + 0.00411388 prot_G00503 [chloroplast] + 0.00354605 prot_G00579 [chloroplast] + 0.0105973 prot_G00800 [chloroplast] + 0.00334461 prot_G00816 [chloroplast] + 0.00721216 prot_G01079 [chloroplast] + 0.0162694 prot_G01576 [chloroplast] + 0.0033811 prot_G01664 [chloroplast] + 0.0118793 prot_G01726 [chloroplast] + 0.014829 prot_G01779 [chloroplast] + 0.0144323 prot_P56761 [chloroplast] + 0.00342562 prot_P56779 [chloroplast] + 0.00150243 prot_P56781 [chloroplast] + 0.0025454 prot_P56782 [chloroplast] + 0.00239724 prot_P56790 [chloroplast] + 0.00163125 prot_P60129 [chloroplast] + 0.00139477 prot_P61839 [chloroplast] + 0.00161446 prot_P62095 [chloroplast] + 0.00152104 prot_P62100 [chloroplast] + 0.00138054 prot_P62109 [chloroplast] + 0.00172321 prot_P62113 [chloroplast] => O2, oxygen [chloroplast] + 4 H+, proton [thylakoidLumen] + 2 Plastoquinol-9 [chloroplast]
   Genes: ATTanz_1_CG10040 and ATTanz_1_CG10430 and ATTanz_1_CG10730 and ATTanz_1_CG11260 and ATTanz_1_1G15490 and ATTanz_1_1G42390 and ATTanz_1_1G59910 and ATTanz_1_1G70640 and ATTanz_1_2G14190 and ATTanz_1_2G29960 and ATTanz_1_3G30260 and ATTanz_1_3G46540 and ATTanz_1_4G28350 and AtCg00070 and AtCg00080 and AtCg00220 and AtCg00270 and AtCg00300 and AtCg00550 and AtCg00560 and AtCg00570 and AtCg00580 and AtCg00690 and AtCg00700

2843. photosystem II, EC 1.10.3.9
   2 H2O, water [chloroplast] + 4 H+, proton [chloroplast] + 4 Photon [chloroplast] + 2 Plastoquinone-9 [chloroplast] + 0.00847227 prot_G00024 [chloroplast] + 0.00585607 prot_G00137 [chloroplast] + 0.00852701 prot_G00232 [chloroplast] + 0.0043989 prot_G00284 [chloroplast] + 0.00411388 prot_G00503 [chloroplast] + 0.00354605 prot_G00579 [chloroplast] + 0.0105973 prot_G00800 [chloroplast] + 0.00334461 prot_G00816 [chloroplast] + 0.00721216 prot_G01079 [chloroplast] + 0.0033811 prot_G01568 [chloroplast] + 0.0162694 prot_G01576 [chloroplast] + 0.0266649 prot_G01696 [chloroplast] + 0.0118793 prot_G01706 [chloroplast] + 0.0144323 prot_P56761 [chloroplast] + 0.00342562 prot_P56779 [chloroplast] + 0.00150243 prot_P56781 [chloroplast] + 0.0025454 prot_P56782 [chloroplast] + 0.00239724 prot_P56790 [chloroplast] + 0.00163125 prot_P60129 [chloroplast] + 0.00139477 prot_P61839 [chloroplast] + 0.00161446 prot_P62095 [chloroplast] + 0.00152104 prot_P62100 [chloroplast] + 0.00138054 prot_P62109 [chloroplast] + 0.00172321 prot_P62113 [chloroplast] => O2, oxygen [chloroplast] + 4 H+, proton [thylakoidLumen] + 2 Plastoquinol-9 [chloroplast]
   Genes: ATTanz_1_CG10190 and ATTanz_1_CG10590 and ATTanz_1_CG10730 and ATTanz_1_CG10940 and ATTanz_1_1G15490 and ATTanz_1_1G42390 and ATTanz_1_1G59910 and ATTanz_1_1G70640 and ATTanz_1_2G14190 and ATTanz_1_2G29960 and ATTanz_1_3G30260 and ATTanz_1_3G46540 and ATTanz_1_4G28350 and AtCg00070 and AtCg00080 and AtCg00220 and AtCg00270 and AtCg00300 and AtCg00550 and AtCg00560 and AtCg00570 and AtCg00580 and AtCg00690 and AtCg00700

2844. photosystem II, EC 1.10.3.9
   2 H2O, water [chloroplast] + 4 H+, proton [chloroplast] + 4 Photon [chloroplast] + 2 Plastoquinone-9 [chloroplast] + 0.00847227 prot_G00024 [chloroplast] + 0.00585607 prot_G00137 [chloroplast] + 0.00852701 prot_G00232 [chloroplast] + 0.0043989 prot_G00284 [chloroplast] + 0.00411388 prot_G00503 [chloroplast] + 0.00354605 prot_G00579 [chloroplast] + 0.0105973 prot_G00800 [chloroplast] + 0.00334461 prot_G00816 [chloroplast] + 0.00721216 prot_G01079 [chloroplast] + 0.0033811 prot_G01568 [chloroplast] + 0.0170967 prot_G01639 [chloroplast] + 0.0266649 prot_G01698 [chloroplast] + 0.0118793 prot_G01726 [chloroplast] + 0.0144323 prot_P56761 [chloroplast] + 0.00342562 prot_P56779 [chloroplast] + 0.00150243 prot_P56781 [chloroplast] + 0.0025454 prot_P56782 [chloroplast] + 0.00239724 prot_P56790 [chloroplast] + 0.00163125 prot_P60129 [chloroplast] + 0.00139477 prot_P61839 [chloroplast] + 0.00161446 prot_P62095 [chloroplast] + 0.00152104 prot_P62100 [chloroplast] + 0.00138054 prot_P62109 [chloroplast] + 0.00172321 prot_P62113 [chloroplast] => O2, oxygen [chloroplast] + 4 H+, proton [thylakoidLumen] + 2 Plastoquinol-9 [chloroplast]
   Genes: ATTanz_1_CG10040 and ATTanz_1_CG10540 and ATTanz_1_CG10930 and ATTanz_1_CG10940 and ATTanz_1_1G15490 and ATTanz_1_1G42390 and ATTanz_1_1G59910 and ATTanz_1_1G70640 and ATTanz_1_2G14190 and ATTanz_1_2G29960 and ATTanz_1_3G30260 and ATTanz_1_3G46540 and ATTanz_1_4G28350 and AtCg00070 and AtCg00080 and AtCg00220 and AtCg00270 and AtCg00300 and AtCg00550 and AtCg00560 and AtCg00570 and AtCg00580 and AtCg00690 and AtCg00700

2845. photosystem II, EC 1.10.3.9
   2 H2O, water [chloroplast] + 4 H+, proton [chloroplast] + 4 Photon [chloroplast] + 2 Plastoquinone-9 [chloroplast] + 0.00847227 prot_G00024 [chloroplast] + 0.00585607 prot_G00137 [chloroplast] + 0.00852701 prot_G00232 [chloroplast] + 0.0043989 prot_G00284 [chloroplast] + 0.00411388 prot_G00503 [chloroplast] + 0.00354605 prot_G00579 [chloroplast] + 0.00334461 prot_G00816 [chloroplast] + 0.00721216 prot_G01079 [chloroplast] + 0.0106338 prot_G01365 [chloroplast] + 0.0266649 prot_G01619 [chloroplast] + 0.0170967 prot_G01673 [chloroplast] + 0.0033811 prot_G01722 [chloroplast] + 0.0118793 prot_G01761 [chloroplast] + 0.0144323 prot_P56761 [chloroplast] + 0.00342562 prot_P56779 [chloroplast] + 0.00150243 prot_P56781 [chloroplast] + 0.0025454 prot_P56782 [chloroplast] + 0.00239724 prot_P56790 [chloroplast] + 0.00163125 prot_P60129 [chloroplast] + 0.00139477 prot_P61839 [chloroplast] + 0.00161446 prot_P62095 [chloroplast] + 0.00152104 prot_P62100 [chloroplast] + 0.00138054 prot_P62109 [chloroplast] + 0.00172321 prot_P62113 [chloroplast] => O2, oxygen [chloroplast] + 4 H+, proton [thylakoidLumen] + 2 Plastoquinol-9 [chloroplast]
   Genes: ATTanz_1_CG10500 and ATTanz_1_CG11250 and ATTanz_1_CG11460 and ATTanz_1_CG12230 and ATTanz_1_1G15490 and ATTanz_1_1G42390 and ATTanz_1_1G59910 and ATTanz_1_1G70640 and ATTanz_1_2G14190 and ATTanz_1_2G29960 and ATTanz_1_3G30260 and ATTanz_1_4G28350 and ATTanz_1_5G66040 and AtCg00070 and AtCg00080 and AtCg00220 and AtCg00270 and AtCg00300 and AtCg00550 and AtCg00560 and AtCg00570 and AtCg00580 and AtCg00690 and AtCg00700

2846. photosystem II, EC 1.10.3.9
   2 H2O, water [chloroplast] + 4 H+, proton [chloroplast] + 4 Photon [chloroplast] + 2 Plastoquinone-9 [chloroplast] + 0.00847227 prot_G00024 [chloroplast] + 0.00585607 prot_G00137 [chloroplast] + 0.00852701 prot_G00232 [chloroplast] + 0.0043989 prot_G00284 [chloroplast] + 0.00411388 prot_G00503 [chloroplast] + 0.00354605 prot_G00579 [chloroplast] + 0.00334461 prot_G00816 [chloroplast] + 0.00721216 prot_G01079 [chloroplast] + 0.0106338 prot_G01365 [chloroplast] + 0.0118793 prot_G01589 [chloroplast] + 0.0266649 prot_G01698 [chloroplast] + 0.0170967 prot_G01717 [chloroplast] + 0.0033811 prot_G01722 [chloroplast] + 0.0144323 prot_P56761 [chloroplast] + 0.00342562 prot_P56779 [chloroplast] + 0.00150243 prot_P56781 [chloroplast] + 0.0025454 prot_P56782 [chloroplast] + 0.00239724 prot_P56790 [chloroplast] + 0.00163125 prot_P60129 [chloroplast] + 0.00139477 prot_P61839 [chloroplast] + 0.00161446 prot_P62095 [chloroplast] + 0.00152104 prot_P62100 [chloroplast] + 0.00138054 prot_P62109 [chloroplast] + 0.00172321 prot_P62113 [chloroplast] => O2, oxygen [chloroplast] + 4 H+, proton [thylakoidLumen] + 2 Plastoquinol-9 [chloroplast]
   Genes: ATTanz_1_CG10300 and ATTanz_1_CG10540 and ATTanz_1_CG11150 and ATTanz_1_CG11460 and ATTanz_1_1G15490 and ATTanz_1_1G42390 and ATTanz_1_1G59910 and ATTanz_1_1G70640 and ATTanz_1_2G14190 and ATTanz_1_2G29960 and ATTanz_1_3G30260 and ATTanz_1_4G28350 and ATTanz_1_5G66040 and AtCg00070 and AtCg00080 and AtCg00220 and AtCg00270 and AtCg00300 and AtCg00550 and AtCg00560 and AtCg00570 and AtCg00580 and AtCg00690 and AtCg00700

2847. photosystem II, EC 1.10.3.9
   2 H2O, water [chloroplast] + 4 H+, proton [chloroplast] + 4 Photon [chloroplast] + 2 Plastoquinone-9 [chloroplast] + 0.00847227 prot_G00024 [chloroplast] + 0.00585607 prot_G00137 [chloroplast] + 0.00852701 prot_G00232 [chloroplast] + 0.0043989 prot_G00284 [chloroplast] + 0.00411388 prot_G00503 [chloroplast] + 0.00354605 prot_G00579 [chloroplast] + 0.0105973 prot_G00800 [chloroplast] + 0.00334461 prot_G00816 [chloroplast] + 0.00721216 prot_G01079 [chloroplast] + 0.0033811 prot_G01568 [chloroplast] + 0.0170967 prot_G01601 [chloroplast] + 0.0118793 prot_G01726 [chloroplast] + 0.014829 prot_G01779 [chloroplast] + 0.0144323 prot_P56761 [chloroplast] + 0.00342562 prot_P56779 [chloroplast] + 0.00150243 prot_P56781 [chloroplast] + 0.0025454 prot_P56782 [chloroplast] + 0.00239724 prot_P56790 [chloroplast] + 0.00163125 prot_P60129 [chloroplast] + 0.00139477 prot_P61839 [chloroplast] + 0.00161446 prot_P62095 [chloroplast] + 0.00152104 prot_P62100 [chloroplast] + 0.00138054 prot_P62109 [chloroplast] + 0.00172321 prot_P62113 [chloroplast] => O2, oxygen [chloroplast] + 4 H+, proton [thylakoidLumen] + 2 Plastoquinol-9 [chloroplast]
   Genes: ATTanz_1_CG10040 and ATTanz_1_CG10430 and ATTanz_1_CG10940 and ATTanz_1_CG11030 and ATTanz_1_1G15490 and ATTanz_1_1G42390 and ATTanz_1_1G59910 and ATTanz_1_1G70640 and ATTanz_1_2G14190 and ATTanz_1_2G29960 and ATTanz_1_3G30260 and ATTanz_1_3G46540 and ATTanz_1_4G28350 and AtCg00070 and AtCg00080 and AtCg00220 and AtCg00270 and AtCg00300 and AtCg00550 and AtCg00560 and AtCg00570 and AtCg00580 and AtCg00690 and AtCg00700

2848. photosystem II, EC 1.10.3.9
   2 H2O, water [chloroplast] + 4 H+, proton [chloroplast] + 4 Photon [chloroplast] + 2 Plastoquinone-9 [chloroplast] + 0.00847227 prot_G00024 [chloroplast] + 0.00585607 prot_G00137 [chloroplast] + 0.00852701 prot_G00232 [chloroplast] + 0.0043989 prot_G00284 [chloroplast] + 0.00411388 prot_G00503 [chloroplast] + 0.00354605 prot_G00579 [chloroplast] + 0.0105973 prot_G00800 [chloroplast] + 0.00334461 prot_G00816 [chloroplast] + 0.00721216 prot_G01079 [chloroplast] + 0.0033811 prot_G01636 [chloroplast] + 0.0170967 prot_G01639 [chloroplast] + 0.0118793 prot_G01726 [chloroplast] + 0.014829 prot_G01779 [chloroplast] + 0.0144323 prot_P56761 [chloroplast] + 0.00342562 prot_P56779 [chloroplast] + 0.00150243 prot_P56781 [chloroplast] + 0.0025454 prot_P56782 [chloroplast] + 0.00239724 prot_P56790 [chloroplast] + 0.00163125 prot_P60129 [chloroplast] + 0.00139477 prot_P61839 [chloroplast] + 0.00161446 prot_P62095 [chloroplast] + 0.00152104 prot_P62100 [chloroplast] + 0.00138054 prot_P62109 [chloroplast] + 0.00172321 prot_P62113 [chloroplast] => O2, oxygen [chloroplast] + 4 H+, proton [thylakoidLumen] + 2 Plastoquinol-9 [chloroplast]
   Genes: ATTanz_1_CG10040 and ATTanz_1_CG10430 and ATTanz_1_CG10930 and ATTanz_1_CG11040 and ATTanz_1_1G15490 and ATTanz_1_1G42390 and ATTanz_1_1G59910 and ATTanz_1_1G70640 and ATTanz_1_2G14190 and ATTanz_1_2G29960 and ATTanz_1_3G30260 and ATTanz_1_3G46540 and ATTanz_1_4G28350 and AtCg00070 and AtCg00080 and AtCg00220 and AtCg00270 and AtCg00300 and AtCg00550 and AtCg00560 and AtCg00570 and AtCg00580 and AtCg00690 and AtCg00700

2849. photosystem II, EC 1.10.3.9
   2 H2O, water [chloroplast] + 4 H+, proton [chloroplast] + 4 Photon [chloroplast] + 2 Plastoquinone-9 [chloroplast] + 0.00847227 prot_G00024 [chloroplast] + 0.00585607 prot_G00137 [chloroplast] + 0.00852701 prot_G00232 [chloroplast] + 0.0043989 prot_G00284 [chloroplast] + 0.00411388 prot_G00503 [chloroplast] + 0.00354605 prot_G00579 [chloroplast] + 0.0105973 prot_G00800 [chloroplast] + 0.00334461 prot_G00816 [chloroplast] + 0.00721216 prot_G01079 [chloroplast] + 0.0118793 prot_G01575 [chloroplast] + 0.0162694 prot_G01576 [chloroplast] + 0.0033811 prot_G01740 [chloroplast] + 0.014829 prot_G01779 [chloroplast] + 0.0144323 prot_P56761 [chloroplast] + 0.00342562 prot_P56779 [chloroplast] + 0.00150243 prot_P56781 [chloroplast] + 0.0025454 prot_P56782 [chloroplast] + 0.00239724 prot_P56790 [chloroplast] + 0.00163125 prot_P60129 [chloroplast] + 0.00139477 prot_P61839 [chloroplast] + 0.00161446 prot_P62095 [chloroplast] + 0.00152104 prot_P62100 [chloroplast] + 0.00138054 prot_P62109 [chloroplast] + 0.00172321 prot_P62113 [chloroplast] => O2, oxygen [chloroplast] + 4 H+, proton [thylakoidLumen] + 2 Plastoquinol-9 [chloroplast]
   Genes: ATTanz_1_CG10110 and ATTanz_1_CG10430 and ATTanz_1_CG10730 and ATTanz_1_CG11160 and ATTanz_1_1G15490 and ATTanz_1_1G42390 and ATTanz_1_1G59910 and ATTanz_1_1G70640 and ATTanz_1_2G14190 and ATTanz_1_2G29960 and ATTanz_1_3G30260 and ATTanz_1_3G46540 and ATTanz_1_4G28350 and AtCg00070 and AtCg00080 and AtCg00220 and AtCg00270 and AtCg00300 and AtCg00550 and AtCg00560 and AtCg00570 and AtCg00580 and AtCg00690 and AtCg00700

2850. photosystem II, EC 1.10.3.9
   2 H2O, water [chloroplast] + 4 H+, proton [chloroplast] + 4 Photon [chloroplast] + 2 Plastoquinone-9 [chloroplast] + 0.00847227 prot_G00024 [chloroplast] + 0.00585607 prot_G00137 [chloroplast] + 0.00852701 prot_G00232 [chloroplast] + 0.0043989 prot_G00284 [chloroplast] + 0.00411388 prot_G00503 [chloroplast] + 0.00354605 prot_G00579 [chloroplast] + 0.0105973 prot_G00800 [chloroplast] + 0.00334461 prot_G00816 [chloroplast] + 0.00721216 prot_G01079 [chloroplast] + 0.0162694 prot_G01576 [chloroplast] + 0.0266649 prot_G01619 [chloroplast] + 0.0118793 prot_G01726 [chloroplast] + 0.0033811 prot_G01740 [chloroplast] + 0.0144323 prot_P56761 [chloroplast] + 0.00342562 prot_P56779 [chloroplast] + 0.00150243 prot_P56781 [chloroplast] + 0.0025454 prot_P56782 [chloroplast] + 0.00239724 prot_P56790 [chloroplast] + 0.00163125 prot_P60129 [chloroplast] + 0.00139477 prot_P61839 [chloroplast] + 0.00161446 prot_P62095 [chloroplast] + 0.00152104 prot_P62100 [chloroplast] + 0.00138054 prot_P62109 [chloroplast] + 0.00172321 prot_P62113 [chloroplast] => O2, oxygen [chloroplast] + 4 H+, proton [thylakoidLumen] + 2 Plastoquinol-9 [chloroplast]
   Genes: ATTanz_1_CG10040 and ATTanz_1_CG10500 and ATTanz_1_CG10730 and ATTanz_1_CG11160 and ATTanz_1_1G15490 and ATTanz_1_1G42390 and ATTanz_1_1G59910 and ATTanz_1_1G70640 and ATTanz_1_2G14190 and ATTanz_1_2G29960 and ATTanz_1_3G30260 and ATTanz_1_3G46540 and ATTanz_1_4G28350 and AtCg00070 and AtCg00080 and AtCg00220 and AtCg00270 and AtCg00300 and AtCg00550 and AtCg00560 and AtCg00570 and AtCg00580 and AtCg00690 and AtCg00700

2851. photosystem II, EC 1.10.3.9
   2 H2O, water [chloroplast] + 4 H+, proton [chloroplast] + 4 Photon [chloroplast] + 2 Plastoquinone-9 [chloroplast] + 0.00847227 prot_G00024 [chloroplast] + 0.00585607 prot_G00137 [chloroplast] + 0.00852701 prot_G00232 [chloroplast] + 0.0043989 prot_G00284 [chloroplast] + 0.00411388 prot_G00503 [chloroplast] + 0.00354605 prot_G00579 [chloroplast] + 0.0105973 prot_G00800 [chloroplast] + 0.00334461 prot_G00816 [chloroplast] + 0.00721216 prot_G01079 [chloroplast] + 0.0118793 prot_G01575 [chloroplast] + 0.0162694 prot_G01576 [chloroplast] + 0.0033811 prot_G01636 [chloroplast] + 0.0266649 prot_G01698 [chloroplast] + 0.0144323 prot_P56761 [chloroplast] + 0.00342562 prot_P56779 [chloroplast] + 0.00150243 prot_P56781 [chloroplast] + 0.0025454 prot_P56782 [chloroplast] + 0.00239724 prot_P56790 [chloroplast] + 0.00163125 prot_P60129 [chloroplast] + 0.00139477 prot_P61839 [chloroplast] + 0.00161446 prot_P62095 [chloroplast] + 0.00152104 prot_P62100 [chloroplast] + 0.00138054 prot_P62109 [chloroplast] + 0.00172321 prot_P62113 [chloroplast] => O2, oxygen [chloroplast] + 4 H+, proton [thylakoidLumen] + 2 Plastoquinol-9 [chloroplast]
   Genes: ATTanz_1_CG10110 and ATTanz_1_CG10540 and ATTanz_1_CG10730 and ATTanz_1_CG11040 and ATTanz_1_1G15490 and ATTanz_1_1G42390 and ATTanz_1_1G59910 and ATTanz_1_1G70640 and ATTanz_1_2G14190 and ATTanz_1_2G29960 and ATTanz_1_3G30260 and ATTanz_1_3G46540 and ATTanz_1_4G28350 and AtCg00070 and AtCg00080 and AtCg00220 and AtCg00270 and AtCg00300 and AtCg00550 and AtCg00560 and AtCg00570 and AtCg00580 and AtCg00690 and AtCg00700

2852. photosystem II, EC 1.10.3.9
   2 H2O, water [chloroplast] + 4 H+, proton [chloroplast] + 4 Photon [chloroplast] + 2 Plastoquinone-9 [chloroplast] + 0.00847227 prot_G00024 [chloroplast] + 0.00585607 prot_G00137 [chloroplast] + 0.00852701 prot_G00232 [chloroplast] + 0.0043989 prot_G00284 [chloroplast] + 0.00411388 prot_G00503 [chloroplast] + 0.00354605 prot_G00579 [chloroplast] + 0.0105973 prot_G00800 [chloroplast] + 0.00334461 prot_G00816 [chloroplast] + 0.00721216 prot_G01079 [chloroplast] + 0.0033811 prot_G01568 [chloroplast] + 0.0118793 prot_G01575 [chloroplast] + 0.0170967 prot_G01639 [chloroplast] + 0.014829 prot_G01779 [chloroplast] + 0.0144323 prot_P56761 [chloroplast] + 0.00342562 prot_P56779 [chloroplast] + 0.00150243 prot_P56781 [chloroplast] + 0.0025454 prot_P56782 [chloroplast] + 0.00239724 prot_P56790 [chloroplast] + 0.00163125 prot_P60129 [chloroplast] + 0.00139477 prot_P61839 [chloroplast] + 0.00161446 prot_P62095 [chloroplast] + 0.00152104 prot_P62100 [chloroplast] + 0.00138054 prot_P62109 [chloroplast] + 0.00172321 prot_P62113 [chloroplast] => O2, oxygen [chloroplast] + 4 H+, proton [thylakoidLumen] + 2 Plastoquinol-9 [chloroplast]
   Genes: ATTanz_1_CG10110 and ATTanz_1_CG10430 and ATTanz_1_CG10930 and ATTanz_1_CG10940 and ATTanz_1_1G15490 and ATTanz_1_1G42390 and ATTanz_1_1G59910 and ATTanz_1_1G70640 and ATTanz_1_2G14190 and ATTanz_1_2G29960 and ATTanz_1_3G30260 and ATTanz_1_3G46540 and ATTanz_1_4G28350 and AtCg00070 and AtCg00080 and AtCg00220 and AtCg00270 and AtCg00300 and AtCg00550 and AtCg00560 and AtCg00570 and AtCg00580 and AtCg00690 and AtCg00700

2853. photosystem II, EC 1.10.3.9
   2 H2O, water [chloroplast] + 4 H+, proton [chloroplast] + 4 Photon [chloroplast] + 2 Plastoquinone-9 [chloroplast] + 0.00847227 prot_G00024 [chloroplast] + 0.00585607 prot_G00137 [chloroplast] + 0.00852701 prot_G00232 [chloroplast] + 0.0043989 prot_G00284 [chloroplast] + 0.00411388 prot_G00503 [chloroplast] + 0.00354605 prot_G00579 [chloroplast] + 0.0105973 prot_G00800 [chloroplast] + 0.00334461 prot_G00816 [chloroplast] + 0.00721216 prot_G01079 [chloroplast] + 0.0033811 prot_G01568 [chloroplast] + 0.0266649 prot_G01619 [chloroplast] + 0.0170967 prot_G01639 [chloroplast] + 0.0118793 prot_G01726 [chloroplast] + 0.0144323 prot_P56761 [chloroplast] + 0.00342562 prot_P56779 [chloroplast] + 0.00150243 prot_P56781 [chloroplast] + 0.0025454 prot_P56782 [chloroplast] + 0.00239724 prot_P56790 [chloroplast] + 0.00163125 prot_P60129 [chloroplast] + 0.00139477 prot_P61839 [chloroplast] + 0.00161446 prot_P62095 [chloroplast] + 0.00152104 prot_P62100 [chloroplast] + 0.00138054 prot_P62109 [chloroplast] + 0.00172321 prot_P62113 [chloroplast] => O2, oxygen [chloroplast] + 4 H+, proton [thylakoidLumen] + 2 Plastoquinol-9 [chloroplast]
   Genes: ATTanz_1_CG10040 and ATTanz_1_CG10500 and ATTanz_1_CG10930 and ATTanz_1_CG10940 and ATTanz_1_1G15490 and ATTanz_1_1G42390 and ATTanz_1_1G59910 and ATTanz_1_1G70640 and ATTanz_1_2G14190 and ATTanz_1_2G29960 and ATTanz_1_3G30260 and ATTanz_1_3G46540 and ATTanz_1_4G28350 and AtCg00070 and AtCg00080 and AtCg00220 and AtCg00270 and AtCg00300 and AtCg00550 and AtCg00560 and AtCg00570 and AtCg00580 and AtCg00690 and AtCg00700

2854. photosystem II, EC 1.10.3.9
   2 H2O, water [chloroplast] + 4 H+, proton [chloroplast] + 4 Photon [chloroplast] + 2 Plastoquinone-9 [chloroplast] + 0.00847227 prot_G00024 [chloroplast] + 0.00585607 prot_G00137 [chloroplast] + 0.00852701 prot_G00232 [chloroplast] + 0.0043989 prot_G00284 [chloroplast] + 0.00411388 prot_G00503 [chloroplast] + 0.00354605 prot_G00579 [chloroplast] + 0.0105973 prot_G00800 [chloroplast] + 0.00334461 prot_G00816 [chloroplast] + 0.00721216 prot_G01079 [chloroplast] + 0.0033811 prot_G01568 [chloroplast] + 0.0162694 prot_G01576 [chloroplast] + 0.0118793 prot_G01589 [chloroplast] + 0.014829 prot_G01779 [chloroplast] + 0.0144323 prot_P56761 [chloroplast] + 0.00342562 prot_P56779 [chloroplast] + 0.00150243 prot_P56781 [chloroplast] + 0.0025454 prot_P56782 [chloroplast] + 0.00239724 prot_P56790 [chloroplast] + 0.00163125 prot_P60129 [chloroplast] + 0.00139477 prot_P61839 [chloroplast] + 0.00161446 prot_P62095 [chloroplast] + 0.00152104 prot_P62100 [chloroplast] + 0.00138054 prot_P62109 [chloroplast] + 0.00172321 prot_P62113 [chloroplast] => O2, oxygen [chloroplast] + 4 H+, proton [thylakoidLumen] + 2 Plastoquinol-9 [chloroplast]
   Genes: ATTanz_1_CG10300 and ATTanz_1_CG10430 and ATTanz_1_CG10730 and ATTanz_1_CG10940 and ATTanz_1_1G15490 and ATTanz_1_1G42390 and ATTanz_1_1G59910 and ATTanz_1_1G70640 and ATTanz_1_2G14190 and ATTanz_1_2G29960 and ATTanz_1_3G30260 and ATTanz_1_3G46540 and ATTanz_1_4G28350 and AtCg00070 and AtCg00080 and AtCg00220 and AtCg00270 and AtCg00300 and AtCg00550 and AtCg00560 and AtCg00570 and AtCg00580 and AtCg00690 and AtCg00700

2855. photosystem II, EC 1.10.3.9
   2 H2O, water [chloroplast] + 4 H+, proton [chloroplast] + 4 Photon [chloroplast] + 2 Plastoquinone-9 [chloroplast] + 0.00847227 prot_G00024 [chloroplast] + 0.00585607 prot_G00137 [chloroplast] + 0.00852701 prot_G00232 [chloroplast] + 0.0043989 prot_G00284 [chloroplast] + 0.00411388 prot_G00503 [chloroplast] + 0.00354605 prot_G00579 [chloroplast] + 0.0105973 prot_G00800 [chloroplast] + 0.00334461 prot_G00816 [chloroplast] + 0.00721216 prot_G01079 [chloroplast] + 0.0033811 prot_G01568 [chloroplast] + 0.0162694 prot_G01576 [chloroplast] + 0.0266649 prot_G01698 [chloroplast] + 0.0118793 prot_G01706 [chloroplast] + 0.0144323 prot_P56761 [chloroplast] + 0.00342562 prot_P56779 [chloroplast] + 0.00150243 prot_P56781 [chloroplast] + 0.0025454 prot_P56782 [chloroplast] + 0.00239724 prot_P56790 [chloroplast] + 0.00163125 prot_P60129 [chloroplast] + 0.00139477 prot_P61839 [chloroplast] + 0.00161446 prot_P62095 [chloroplast] + 0.00152104 prot_P62100 [chloroplast] + 0.00138054 prot_P62109 [chloroplast] + 0.00172321 prot_P62113 [chloroplast] => O2, oxygen [chloroplast] + 4 H+, proton [thylakoidLumen] + 2 Plastoquinol-9 [chloroplast]
   Genes: ATTanz_1_CG10190 and ATTanz_1_CG10540 and ATTanz_1_CG10730 and ATTanz_1_CG10940 and ATTanz_1_1G15490 and ATTanz_1_1G42390 and ATTanz_1_1G59910 and ATTanz_1_1G70640 and ATTanz_1_2G14190 and ATTanz_1_2G29960 and ATTanz_1_3G30260 and ATTanz_1_3G46540 and ATTanz_1_4G28350 and AtCg00070 and AtCg00080 and AtCg00220 and AtCg00270 and AtCg00300 and AtCg00550 and AtCg00560 and AtCg00570 and AtCg00580 and AtCg00690 and AtCg00700

2856. photosystem II, EC 1.10.3.9
   2 H2O, water [chloroplast] + 4 H+, proton [chloroplast] + 4 Photon [chloroplast] + 2 Plastoquinone-9 [chloroplast] + 0.00847227 prot_G00024 [chloroplast] + 0.00585607 prot_G00137 [chloroplast] + 0.00852701 prot_G00232 [chloroplast] + 0.0043989 prot_G00284 [chloroplast] + 0.00411388 prot_G00503 [chloroplast] + 0.00354605 prot_G00579 [chloroplast] + 0.0105973 prot_G00800 [chloroplast] + 0.00334461 prot_G00816 [chloroplast] + 0.00721216 prot_G01079 [chloroplast] + 0.0162694 prot_G01576 [chloroplast] + 0.0033811 prot_G01636 [chloroplast] + 0.0266649 prot_G01696 [chloroplast] + 0.0118793 prot_G01726 [chloroplast] + 0.0144323 prot_P56761 [chloroplast] + 0.00342562 prot_P56779 [chloroplast] + 0.00150243 prot_P56781 [chloroplast] + 0.0025454 prot_P56782 [chloroplast] + 0.00239724 prot_P56790 [chloroplast] + 0.00163125 prot_P60129 [chloroplast] + 0.00139477 prot_P61839 [chloroplast] + 0.00161446 prot_P62095 [chloroplast] + 0.00152104 prot_P62100 [chloroplast] + 0.00138054 prot_P62109 [chloroplast] + 0.00172321 prot_P62113 [chloroplast] => O2, oxygen [chloroplast] + 4 H+, proton [thylakoidLumen] + 2 Plastoquinol-9 [chloroplast]
   Genes: ATTanz_1_CG10040 and ATTanz_1_CG10590 and ATTanz_1_CG10730 and ATTanz_1_CG11040 and ATTanz_1_1G15490 and ATTanz_1_1G42390 and ATTanz_1_1G59910 and ATTanz_1_1G70640 and ATTanz_1_2G14190 and ATTanz_1_2G29960 and ATTanz_1_3G30260 and ATTanz_1_3G46540 and ATTanz_1_4G28350 and AtCg00070 and AtCg00080 and AtCg00220 and AtCg00270 and AtCg00300 and AtCg00550 and AtCg00560 and AtCg00570 and AtCg00580 and AtCg00690 and AtCg00700

2857. photosystem II, EC 1.10.3.9
   2 H2O, water [chloroplast] + 4 H+, proton [chloroplast] + 4 Photon [chloroplast] + 2 Plastoquinone-9 [chloroplast] + 0.00847227 prot_G00024 [chloroplast] + 0.00585607 prot_G00137 [chloroplast] + 0.00852701 prot_G00232 [chloroplast] + 0.0043989 prot_G00284 [chloroplast] + 0.00411388 prot_G00503 [chloroplast] + 0.00354605 prot_G00579 [chloroplast] + 0.00334461 prot_G00816 [chloroplast] + 0.00721216 prot_G01079 [chloroplast] + 0.0106338 prot_G01365 [chloroplast] + 0.0118793 prot_G01589 [chloroplast] + 0.0033811 prot_G01684 [chloroplast] + 0.0170967 prot_G01717 [chloroplast] + 0.014829 prot_G01779 [chloroplast] + 0.0144323 prot_P56761 [chloroplast] + 0.00342562 prot_P56779 [chloroplast] + 0.00150243 prot_P56781 [chloroplast] + 0.0025454 prot_P56782 [chloroplast] + 0.00239724 prot_P56790 [chloroplast] + 0.00163125 prot_P60129 [chloroplast] + 0.00139477 prot_P61839 [chloroplast] + 0.00161446 prot_P62095 [chloroplast] + 0.00152104 prot_P62100 [chloroplast] + 0.00138054 prot_P62109 [chloroplast] + 0.00172321 prot_P62113 [chloroplast] => O2, oxygen [chloroplast] + 4 H+, proton [thylakoidLumen] + 2 Plastoquinol-9 [chloroplast]
   Genes: ATTanz_1_CG10300 and ATTanz_1_CG10430 and ATTanz_1_CG11150 and ATTanz_1_CG11570 and ATTanz_1_1G15490 and ATTanz_1_1G42390 and ATTanz_1_1G59910 and ATTanz_1_1G70640 and ATTanz_1_2G14190 and ATTanz_1_2G29960 and ATTanz_1_3G30260 and ATTanz_1_4G28350 and ATTanz_1_5G66040 and AtCg00070 and AtCg00080 and AtCg00220 and AtCg00270 and AtCg00300 and AtCg00550 and AtCg00560 and AtCg00570 and AtCg00580 and AtCg00690 and AtCg00700

2858. photosystem II, EC 1.10.3.9
   2 H2O, water [chloroplast] + 4 H+, proton [chloroplast] + 4 Photon [chloroplast] + 2 Plastoquinone-9 [chloroplast] + 0.00847227 prot_G00024 [chloroplast] + 0.00585607 prot_G00137 [chloroplast] + 0.00852701 prot_G00232 [chloroplast] + 0.0043989 prot_G00284 [chloroplast] + 0.00411388 prot_G00503 [chloroplast] + 0.00354605 prot_G00579 [chloroplast] + 0.0105973 prot_G00800 [chloroplast] + 0.00334461 prot_G00816 [chloroplast] + 0.00721216 prot_G01079 [chloroplast] + 0.0162694 prot_G01576 [chloroplast] + 0.0033811 prot_G01636 [chloroplast] + 0.0118793 prot_G01706 [chloroplast] + 0.014829 prot_G01779 [chloroplast] + 0.0144323 prot_P56761 [chloroplast] + 0.00342562 prot_P56779 [chloroplast] + 0.00150243 prot_P56781 [chloroplast] + 0.0025454 prot_P56782 [chloroplast] + 0.00239724 prot_P56790 [chloroplast] + 0.00163125 prot_P60129 [chloroplast] + 0.00139477 prot_P61839 [chloroplast] + 0.00161446 prot_P62095 [chloroplast] + 0.00152104 prot_P62100 [chloroplast] + 0.00138054 prot_P62109 [chloroplast] + 0.00172321 prot_P62113 [chloroplast] => O2, oxygen [chloroplast] + 4 H+, proton [thylakoidLumen] + 2 Plastoquinol-9 [chloroplast]
   Genes: ATTanz_1_CG10190 and ATTanz_1_CG10430 and ATTanz_1_CG10730 and ATTanz_1_CG11040 and ATTanz_1_1G15490 and ATTanz_1_1G42390 and ATTanz_1_1G59910 and ATTanz_1_1G70640 and ATTanz_1_2G14190 and ATTanz_1_2G29960 and ATTanz_1_3G30260 and ATTanz_1_3G46540 and ATTanz_1_4G28350 and AtCg00070 and AtCg00080 and AtCg00220 and AtCg00270 and AtCg00300 and AtCg00550 and AtCg00560 and AtCg00570 and AtCg00580 and AtCg00690 and AtCg00700

2859. photosystem II, EC 1.10.3.9
   2 H2O, water [chloroplast] + 4 H+, proton [chloroplast] + 4 Photon [chloroplast] + 2 Plastoquinone-9 [chloroplast] + 0.00847227 prot_G00024 [chloroplast] + 0.00585607 prot_G00137 [chloroplast] + 0.00852701 prot_G00232 [chloroplast] + 0.0043989 prot_G00284 [chloroplast] + 0.00411388 prot_G00503 [chloroplast] + 0.00354605 prot_G00579 [chloroplast] + 0.0105973 prot_G00800 [chloroplast] + 0.00334461 prot_G00816 [chloroplast] + 0.00721216 prot_G01079 [chloroplast] + 0.0118793 prot_G01575 [chloroplast] + 0.0162694 prot_G01576 [chloroplast] + 0.0266649 prot_G01619 [chloroplast] + 0.0033811 prot_G01636 [chloroplast] + 0.0144323 prot_P56761 [chloroplast] + 0.00342562 prot_P56779 [chloroplast] + 0.00150243 prot_P56781 [chloroplast] + 0.0025454 prot_P56782 [chloroplast] + 0.00239724 prot_P56790 [chloroplast] + 0.00163125 prot_P60129 [chloroplast] + 0.00139477 prot_P61839 [chloroplast] + 0.00161446 prot_P62095 [chloroplast] + 0.00152104 prot_P62100 [chloroplast] + 0.00138054 prot_P62109 [chloroplast] + 0.00172321 prot_P62113 [chloroplast] => O2, oxygen [chloroplast] + 4 H+, proton [thylakoidLumen] + 2 Plastoquinol-9 [chloroplast]
   Genes: ATTanz_1_CG10110 and ATTanz_1_CG10500 and ATTanz_1_CG10730 and ATTanz_1_CG11040 and ATTanz_1_1G15490 and ATTanz_1_1G42390 and ATTanz_1_1G59910 and ATTanz_1_1G70640 and ATTanz_1_2G14190 and ATTanz_1_2G29960 and ATTanz_1_3G30260 and ATTanz_1_3G46540 and ATTanz_1_4G28350 and AtCg00070 and AtCg00080 and AtCg00220 and AtCg00270 and AtCg00300 and AtCg00550 and AtCg00560 and AtCg00570 and AtCg00580 and AtCg00690 and AtCg00700

2860. photosystem II, EC 1.10.3.9
   2 H2O, water [chloroplast] + 4 H+, proton [chloroplast] + 4 Photon [chloroplast] + 2 Plastoquinone-9 [chloroplast] + 0.00847227 prot_G00024 [chloroplast] + 0.00585607 prot_G00137 [chloroplast] + 0.00852701 prot_G00232 [chloroplast] + 0.0043989 prot_G00284 [chloroplast] + 0.00411388 prot_G00503 [chloroplast] + 0.00354605 prot_G00579 [chloroplast] + 0.0105973 prot_G00800 [chloroplast] + 0.00334461 prot_G00816 [chloroplast] + 0.00721216 prot_G01079 [chloroplast] + 0.0033811 prot_G01568 [chloroplast] + 0.0118793 prot_G01575 [chloroplast] + 0.0162694 prot_G01576 [chloroplast] + 0.0266649 prot_G01696 [chloroplast] + 0.0144323 prot_P56761 [chloroplast] + 0.00342562 prot_P56779 [chloroplast] + 0.00150243 prot_P56781 [chloroplast] + 0.0025454 prot_P56782 [chloroplast] + 0.00239724 prot_P56790 [chloroplast] + 0.00163125 prot_P60129 [chloroplast] + 0.00139477 prot_P61839 [chloroplast] + 0.00161446 prot_P62095 [chloroplast] + 0.00152104 prot_P62100 [chloroplast] + 0.00138054 prot_P62109 [chloroplast] + 0.00172321 prot_P62113 [chloroplast] => O2, oxygen [chloroplast] + 4 H+, proton [thylakoidLumen] + 2 Plastoquinol-9 [chloroplast]
   Genes: ATTanz_1_CG10110 and ATTanz_1_CG10590 and ATTanz_1_CG10730 and ATTanz_1_CG10940 and ATTanz_1_1G15490 and ATTanz_1_1G42390 and ATTanz_1_1G59910 and ATTanz_1_1G70640 and ATTanz_1_2G14190 and ATTanz_1_2G29960 and ATTanz_1_3G30260 and ATTanz_1_3G46540 and ATTanz_1_4G28350 and AtCg00070 and AtCg00080 and AtCg00220 and AtCg00270 and AtCg00300 and AtCg00550 and AtCg00560 and AtCg00570 and AtCg00580 and AtCg00690 and AtCg00700

2861. photosystem II, EC 1.10.3.9
   2 H2O, water [chloroplast] + 4 H+, proton [chloroplast] + 4 Photon [chloroplast] + 2 Plastoquinone-9 [chloroplast] + 0.00847227 prot_G00024 [chloroplast] + 0.00585607 prot_G00137 [chloroplast] + 0.00852701 prot_G00232 [chloroplast] + 0.0043989 prot_G00284 [chloroplast] + 0.00411388 prot_G00503 [chloroplast] + 0.00354605 prot_G00579 [chloroplast] + 0.0105973 prot_G00800 [chloroplast] + 0.00334461 prot_G00816 [chloroplast] + 0.00721216 prot_G01079 [chloroplast] + 0.0033811 prot_G01568 [chloroplast] + 0.0162694 prot_G01576 [chloroplast] + 0.0266649 prot_G01619 [chloroplast] + 0.0118793 prot_G01706 [chloroplast] + 0.0144323 prot_P56761 [chloroplast] + 0.00342562 prot_P56779 [chloroplast] + 0.00150243 prot_P56781 [chloroplast] + 0.0025454 prot_P56782 [chloroplast] + 0.00239724 prot_P56790 [chloroplast] + 0.00163125 prot_P60129 [chloroplast] + 0.00139477 prot_P61839 [chloroplast] + 0.00161446 prot_P62095 [chloroplast] + 0.00152104 prot_P62100 [chloroplast] + 0.00138054 prot_P62109 [chloroplast] + 0.00172321 prot_P62113 [chloroplast] => O2, oxygen [chloroplast] + 4 H+, proton [thylakoidLumen] + 2 Plastoquinol-9 [chloroplast]
   Genes: ATTanz_1_CG10190 and ATTanz_1_CG10500 and ATTanz_1_CG10730 and ATTanz_1_CG10940 and ATTanz_1_1G15490 and ATTanz_1_1G42390 and ATTanz_1_1G59910 and ATTanz_1_1G70640 and ATTanz_1_2G14190 and ATTanz_1_2G29960 and ATTanz_1_3G30260 and ATTanz_1_3G46540 and ATTanz_1_4G28350 and AtCg00070 and AtCg00080 and AtCg00220 and AtCg00270 and AtCg00300 and AtCg00550 and AtCg00560 and AtCg00570 and AtCg00580 and AtCg00690 and AtCg00700

2862. photosystem II, EC 1.10.3.9
   2 H2O, water [chloroplast] + 4 H+, proton [chloroplast] + 4 Photon [chloroplast] + 2 Plastoquinone-9 [chloroplast] + 0.00847227 prot_G00024 [chloroplast] + 0.00585607 prot_G00137 [chloroplast] + 0.00852701 prot_G00232 [chloroplast] + 0.0043989 prot_G00284 [chloroplast] + 0.00411388 prot_G00503 [chloroplast] + 0.00354605 prot_G00579 [chloroplast] + 0.0105973 prot_G00800 [chloroplast] + 0.00334461 prot_G00816 [chloroplast] + 0.00721216 prot_G01079 [chloroplast] + 0.0162694 prot_G01576 [chloroplast] + 0.0118793 prot_G01726 [chloroplast] + 0.0033811 prot_G01740 [chloroplast] + 0.014829 prot_G01779 [chloroplast] + 0.0144323 prot_P56761 [chloroplast] + 0.00342562 prot_P56779 [chloroplast] + 0.00150243 prot_P56781 [chloroplast] + 0.0025454 prot_P56782 [chloroplast] + 0.00239724 prot_P56790 [chloroplast] + 0.00163125 prot_P60129 [chloroplast] + 0.00139477 prot_P61839 [chloroplast] + 0.00161446 prot_P62095 [chloroplast] + 0.00152104 prot_P62100 [chloroplast] + 0.00138054 prot_P62109 [chloroplast] + 0.00172321 prot_P62113 [chloroplast] => O2, oxygen [chloroplast] + 4 H+, proton [thylakoidLumen] + 2 Plastoquinol-9 [chloroplast]
   Genes: ATTanz_1_CG10040 and ATTanz_1_CG10430 and ATTanz_1_CG10730 and ATTanz_1_CG11160 and ATTanz_1_1G15490 and ATTanz_1_1G42390 and ATTanz_1_1G59910 and ATTanz_1_1G70640 and ATTanz_1_2G14190 and ATTanz_1_2G29960 and ATTanz_1_3G30260 and ATTanz_1_3G46540 and ATTanz_1_4G28350 and AtCg00070 and AtCg00080 and AtCg00220 and AtCg00270 and AtCg00300 and AtCg00550 and AtCg00560 and AtCg00570 and AtCg00580 and AtCg00690 and AtCg00700

2863. photosystem II, EC 1.10.3.9
   2 H2O, water [chloroplast] + 4 H+, proton [chloroplast] + 4 Photon [chloroplast] + 2 Plastoquinone-9 [chloroplast] + 0.00847227 prot_G00024 [chloroplast] + 0.00585607 prot_G00137 [chloroplast] + 0.00852701 prot_G00232 [chloroplast] + 0.0043989 prot_G00284 [chloroplast] + 0.00411388 prot_G00503 [chloroplast] + 0.00354605 prot_G00579 [chloroplast] + 0.0105973 prot_G00800 [chloroplast] + 0.00334461 prot_G00816 [chloroplast] + 0.00721216 prot_G01079 [chloroplast] + 0.0162694 prot_G01576 [chloroplast] + 0.0033811 prot_G01636 [chloroplast] + 0.0266649 prot_G01698 [chloroplast] + 0.0118793 prot_G01726 [chloroplast] + 0.0144323 prot_P56761 [chloroplast] + 0.00342562 prot_P56779 [chloroplast] + 0.00150243 prot_P56781 [chloroplast] + 0.0025454 prot_P56782 [chloroplast] + 0.00239724 prot_P56790 [chloroplast] + 0.00163125 prot_P60129 [chloroplast] + 0.00139477 prot_P61839 [chloroplast] + 0.00161446 prot_P62095 [chloroplast] + 0.00152104 prot_P62100 [chloroplast] + 0.00138054 prot_P62109 [chloroplast] + 0.00172321 prot_P62113 [chloroplast] => O2, oxygen [chloroplast] + 4 H+, proton [thylakoidLumen] + 2 Plastoquinol-9 [chloroplast]
   Genes: ATTanz_1_CG10040 and ATTanz_1_CG10540 and ATTanz_1_CG10730 and ATTanz_1_CG11040 and ATTanz_1_1G15490 and ATTanz_1_1G42390 and ATTanz_1_1G59910 and ATTanz_1_1G70640 and ATTanz_1_2G14190 and ATTanz_1_2G29960 and ATTanz_1_3G30260 and ATTanz_1_3G46540 and ATTanz_1_4G28350 and AtCg00070 and AtCg00080 and AtCg00220 and AtCg00270 and AtCg00300 and AtCg00550 and AtCg00560 and AtCg00570 and AtCg00580 and AtCg00690 and AtCg00700